A KEGG organism pathway
Organism: Wolbachia endosymbiont of Dipetalonema caudispina (Prokaryotes > Bacteria > Alphaproteobacteria > Wolbachia)
Genes are placed on KEGG's reference pathway by orthology. The organism may not use every step.

[Reactions]
  L-Aspartate => 4-Phospho-L-aspartate. ATP + L-Aspartate <=> ADP + 4-Phospho-L-aspartate (R00480, EC 2.7.2.4). Catalysed by aspartate kinase: GOY14_01180.
  Pyruvate + L-Aspartate 4-semialdehyde => (2S,4S)-4-Hydroxy-2,3,4,5-tetrahydrodipicolinate. L-Aspartate 4-semialdehyde + Pyruvate <=> (2S,4S)-4-Hydroxy-2,3,4,5-tetrahydrodipicolinate + H2O (R10147, EC 4.3.3.7). Catalysed by 4-hydroxy-tetrahydrodipicolinate synthase: GOY14_00920.
  (2S,4S)-4-Hydroxy-2,3,4,5-tetrahydrodipicolinate => 2,3,4,5-Tetrahydrodipicolinate. 2,3,4,5-Tetrahydrodipicolinate + NAD+ + H2O <=> (2S,4S)-4-Hydroxy-2,3,4,5-tetrahydrodipicolinate + NADH + H+ (R04198, EC 1.17.1.8). Catalysed by 4-hydroxy-tetrahydrodipicolinate reductase: GOY14_01650.
  (2S,4S)-4-Hydroxy-2,3,4,5-tetrahydrodipicolinate => 2,3,4,5-Tetrahydrodipicolinate. 2,3,4,5-Tetrahydrodipicolinate + NADP+ + H2O <=> (2S,4S)-4-Hydroxy-2,3,4,5-tetrahydrodipicolinate + NADPH + H+ (R04199, EC 1.17.1.8). Catalysed by 4-hydroxy-tetrahydrodipicolinate reductase: GOY14_01650.

[Other genes on the map]
  GOY14_00420: aspartate-semialdehyde dehydrogenase [K00133; EC 1.2.1.11]

Name of this pathway: Monobactam biosynthesis - Wolbachia endosymbiont of Dipetalonema caudispina
KEGG pathway weu00261
Class: Metabolism > Biosynthesis of other secondary metabolites
